One subsystem of AGORA2 Enterococcus faecium E2560, a genome-scale metabolic model of Enterococcus faecium E2560, version 2.01: 112 reactions and 26 genes.

reaction | equation | compartment | EC | gene rule | PMID
14-methyl-hexa-decanoyl-ACP[acyl-carrier-protein] transferase | 14-methyl-hexa-decanoyl-ACP + Coenzyme A <-> acyl carrier protein + fa12coa,Anteiso-C17:0 CoA Anteisoheptadecanoyl-CoA | cytosol | 2.3.1.180 | OM7_RS14100 or OM7_RS17080 | -
2-methylbutanoyl-CoA[acyl-carrier-protein] transferase | 2-methylbutanoyl-CoA(4-) + acyl carrier protein <-> 2-methylbutanoyl-ACP,2-methylbutyryl-ACP + Coenzyme A | cytosol | 2.3.1.180 | OM7_RS17080 or OM7_RS14100 | -
12-methyl-tetra-decanoyl-ACP[acyl-carrier-protein] transferase | 12-methyl-tetra-decanoyl-ACP + Coenzyme A <-> acyl carrier protein + fa4coa,Anteiso-C15:0 CoA Anteisopentadecanoyl-CoA | cytosol | 2.3.1.180 | OM7_RS17080 or OM7_RS14100 | -
2-methylpropionyl-CoA[acyl-carrier-protein] transferase | acyl carrier protein + isobutyryl-CoA(4-) <-> 2-methylpropionyl-ACP,isobutyryl-ACP + Coenzyme A | cytosol | 2.3.1.180 | OM7_RS17080 or OM7_RS14100 | -
14-methyl-pentadecanoyl-ACP[acyl-carrier-protein] transferase | 14-methyl-pentadecanoyl-ACP + Coenzyme A <-> acyl carrier protein + fa6coa,Iso-C16:0 CoA Isohexadecanoyl-CoA | cytosol | 2.3.1.180 | OM7_RS14100 or OM7_RS17080 | -
15-methyl-hexa-decanoyl-ACP[acyl-carrier-protein] transferase | 15-methyl-hexa-decanoyl-ACP + Coenzyme A <-> acyl carrier protein + fa11coa, Iso-C17:0 CoA Isoheptadecanoyl-CoA | cytosol | 2.3.1.180 | OM7_RS17080 or OM7_RS14100 | -
13-methyl-tetra-decanoyl-ACP[acyl-carrier-protein] transferase | 13-methyl-tetra-decanoyl-ACP + Coenzyme A <-> acyl carrier protein + fa3coa,Iso-C15:0 CoA Isopentadecanoyl-CoA | cytosol | 2.3.1.180 | OM7_RS17080 or OM7_RS14100 | -
12-methyl-tridecanoyl-ACP[acyl-carrier-protein] transferase | 12-methyl-tridecanoyl-ACP + Coenzyme A <-> acyl carrier protein + fa1coa,Iso-C14:0 CoA Isotetradecanoyl-CoA | cytosol | 2.3.1.180 | OM7_RS17080 or OM7_RS14100 | -
3-methylbutanoyl-CoA[acyl-carrier-protein] transferase | acyl carrier protein + Isovaleryl-CoA <-> 3-methylbutanoyl-ACP,isovaleryl-ACP + Coenzyme A | cytosol | 2.3.1.180 | OM7_RS17080 or OM7_RS14100 | -
hexadecanoyl-ACP[acyl-carrier-protein] transferase | Coenzyme A + Palmitoyl-ACP (n-C16:0ACP) <-> acyl carrier protein + Palmitoyl-CoA (n-C16:0CoA) | cytosol | 2.3.1.180 | OM7_RS17080 or OM7_RS14100 | -
stearyl-ACP[acyl-carrier-protein] transferase | Coenzyme A + Octadecanoyl-ACP (n-C18:0ACP) <-> acyl carrier protein + Stearoyl-CoA (n-C18:0CoA) | cytosol | 2.3.1.180 | OM7_RS17080 or OM7_RS14100 | -
tetradecanoyl-ACP[acyl-carrier-protein] transferase | Coenzyme A + Myristoyl-ACP (n-C14:0ACP) <-> acyl carrier protein + Tetradecanoyl-CoA (n-C14:0CoA) | cytosol | 2.3.1.180 | OM7_RS17080 or OM7_RS14100 | -
myristoyl-1-acylglycerol-3-phosphate O-acyltransferase | 1-tetradecanoyl-sn-glycerol 3-phosphate + Tetradecanoyl-CoA (n-C14:0CoA) -> Coenzyme A + 1,2-ditetradecanoyl-sn-glycerol 3-phosphate | cytosol | 2.3.1.51 | OM7_RS18465 | -
CDP-diacylglycerol synthetase (n-C14:0) | CTP + proton + 1,2-ditetradecanoyl-sn-glycerol 3-phosphate -> CDP-1,2-ditetradecanoylglycerol + Diphosphate | cytosol | 2.7.7.41 | OM7_RS09165 | -
Phosphatidylglycerol synthase (n-C14:0) | CDP-1,2-ditetradecanoylglycerol + Glycerol 3-phosphate -> CMP + proton + Phosphatidylglycerophosphate (ditetradecanoyl, n-C14:0) | cytosol | 2.7.8.5 | OM7_RS14285 or OM7_RS19600 | -
stearoyl-1-acylglycerol-3-phosphate O-acyltransferase | 1-octadecanoyl-sn-glycerol 3-phosphate + Stearoyl-CoA (n-C18:0CoA) -> Coenzyme A + 1,2-dioctadecanoyl-sn-glycerol 3-phosphate | cytosol | 2.3.1.51 | OM7_RS18465 | -
CDP-diacylglycerol synthetase (n-C18:0) | CTP + proton + 1,2-dioctadecanoyl-sn-glycerol 3-phosphate -> CDP-1,2-dioctadecanoylglycerol + Diphosphate | cytosol | 2.7.7.41 | OM7_RS09165 | -
Phosphatidylglycerol synthase (n-C18:0) | CDP-1,2-dioctadecanoylglycerol + Glycerol 3-phosphate -> CMP + proton + Phosphatidylglycerophosphate (dioctadecanoyl, n-C18:0) | cytosol | 2.7.8.5 | OM7_RS14285 or OM7_RS19600 | -
phosphatidylglycerol phosphate phosphatase (n-C18:0) | Water + Phosphatidylglycerophosphate (dioctadecanoyl, n-C18:0) -> Phosphatidylglycerol (dioctadecanoyl, n-C18:0) + hydrogenphosphate | cytosol | 3.1.3.27 | - | -
stearoyl-cardiolipin synthase | 2 Phosphatidylglycerol (dioctadecanoyl, n-C18:0) <-> cardiolipin (tetraoctadecanoyl, n-C18:0) + Glycerol | cytosol | 2.7.8.- | OM7_RS07885 or OM7_RS12150 | -
myristoyl-cardiolipin synthase | 2 Phosphatidylglycerol (ditetradecanoyl, n-C14:0) <-> cardiolipin (tetratetradecanoyl, n-C14:0) + Glycerol | cytosol | 2.7.8.- | OM7_RS12150 or OM7_RS07885 | -
palmitoyl-cardiolipin synthase | 2 Phosphatidylglycerol (dihexadecanoyl, n-C16:0) <-> cardiolipin (tetrahexadecanoyl, n-C16:0) + Glycerol | cytosol | 2.7.8.- | OM7_RS12150 or OM7_RS07885 | -
anteisopentadecanoyl-cardiolipin synthase | 2 Phosphatidylglycerol (12-methyl-tetradecanoyl, anteiso-C15) <-> cardiolipin (12-methyl-tetradecanoyl, anteiso-C15) + Glycerol | cytosol | 2.7.8.- | OM7_RS07885 or OM7_RS12150 | -
anteisoheptadecanoyl-cardiolipin synthase | 2 Phosphatidylglycerol (14-methyl-hexadecanoyl, anteiso-C17) <-> cardiolipin (14-methyl-hexadecanoyl, anteiso-C17) + Glycerol | cytosol | 2.7.8.- | OM7_RS12150 or OM7_RS07885 | -
isotetradecanoyl-cardiolipin synthase | 2 Phosphatidylglycerol (12-methyltridecanoyl, iso-C14) <-> cardiolipin (12-methyl-tridecanoyl, iso-C14) + Glycerol | cytosol | 2.7.8.- | OM7_RS12150 or OM7_RS07885 | -
isopentadecanoyl-cardiolipin synthase | 2 Phosphatidylglycerol (13-methyltetradecanoyl, iso-C15) <-> cardiolipin (13-methyl-tetradecanoyl, iso-C15) + Glycerol | cytosol | 2.7.8.- | OM7_RS07885 or OM7_RS12150 | -
isohexadecanoyl-cardiolipin synthase | 2 Phosphatidylglycerol (14-methylpentadecanoyl, iso-C16) <-> cardiolipin (14-methyl-pentadecanoyl, iso-C16) + Glycerol | cytosol | 2.7.8.- | OM7_RS12150 or OM7_RS07885 | -
isoheptadecanoyl-cardiolipin synthase | 2 Phosphatidylglycerol (15-methyl-hexadecanoyl, iso-C17) <-> cardiolipin (15-methyl-hexadecanoyl, iso-C17) + Glycerol | cytosol | 2.7.8.- | OM7_RS12150 or OM7_RS07885 | -
Glycerol dehydrogenase | Glycerol + Nicotinamide adenine dinucleotide -> glycerone + proton + Nicotinamide adenine dinucleotide - reduced | cytosol | 1.1.1.6 | OM7_RS17690 or OM7_RS09960 or OM7_RS09955 | -
Glycerol Kinase | ATP + Glycerol -> ADP + Glycerol 3-phosphate + proton | cytosol | 2.7.1.30 | OM7_RS14265 | -
glycerol-3-phosphate acyltransferase (C12:0) | Dodecanoyl-ACP (n-C12:0ACP) + Glycerol 3-phosphate -> 1-acyl-sn-glycerol 3-phosphate(2-) + acyl carrier protein | cytosol | 2.3.1.15 | OM7_RS11780 and OM7_RS13170 | -
1-tetradecanoyl-sn-glycerol 3-phosphate O-acyltransferase (n-C12:0) | 1-acyl-sn-glycerol 3-phosphate(2-) + Dodecanoyl-ACP (n-C12:0ACP) -> acyl carrier protein + 1,2-didodecanoyl-sn-glycerol 3-phosphate | cytosol | 2.3.1.51 | OM7_RS18465 | -
CDP-diacylglycerol synthetase (n-C12:0) | CTP + proton + 1,2-didodecanoyl-sn-glycerol 3-phosphate -> CDP-1,2-didodecanoylglycerol + Diphosphate | cytosol | 2.7.7.41 | OM7_RS09165 | -
Phosphatidylglycerol synthase (n-C12:0) | CDP-1,2-didodecanoylglycerol + Glycerol 3-phosphate -> CMP + proton + Phosphatidylglycerophosphate (didodecanoyl, n-C12:0) | cytosol | 2.7.8.5 | OM7_RS14285 or OM7_RS19600 | -
glycerol-3-phosphate acyltransferase (C14:0) | Glycerol 3-phosphate + Myristoyl-ACP (n-C14:0ACP) -> 1-tetradecanoyl-sn-glycerol 3-phosphate + acyl carrier protein | cytosol | 2.3.1.15 | OM7_RS11780 and OM7_RS13170 | -
1-tetradecanoyl-sn-glycerol 3-phosphate O-acyltransferase (n-C14:0) | 1-tetradecanoyl-sn-glycerol 3-phosphate + Myristoyl-ACP (n-C14:0ACP) -> acyl carrier protein + 1,2-ditetradecanoyl-sn-glycerol 3-phosphate | cytosol | 2.3.1.51 | OM7_RS18465 | -
glycerol-3-phosphate acyltransferase (C14:1) | Glycerol 3-phosphate + cis-tetradec-7-enoyl-[acyl-carrier protein] (n-C14:1) -> 1-tetradec-7-enoyl-sn-glycerol 3-phosphate + acyl carrier protein | cytosol | 2.3.1.15 | OM7_RS11780 and OM7_RS13170 | -
1-tetradec-7-enoyl-sn-glycerol 3-phosphate O-acyltransferase (n-C14:1) | 1-tetradec-7-enoyl-sn-glycerol 3-phosphate + cis-tetradec-7-enoyl-[acyl-carrier protein] (n-C14:1) -> acyl carrier protein + 1,2-ditetradec-7-enoyl-sn-glycerol 3-phosphate | cytosol | 2.3.1.51 | OM7_RS18465 | -
CDP-diacylglycerol synthetase (n-C14:1) | CTP + proton + 1,2-ditetradec-7-enoyl-sn-glycerol 3-phosphate -> CDP-1,2-ditetradec-7-enoylglycerol + Diphosphate | cytosol | 2.7.7.41 | OM7_RS09165 | -
Phosphatidylglycerol synthase (n-C14:1) | CDP-1,2-ditetradec-7-enoylglycerol + Glycerol 3-phosphate -> CMP + proton + Phosphatidylglycerophosphate (ditetradec-7-enoyl, n-C14:1) | cytosol | 2.7.8.5 | OM7_RS19600 or OM7_RS14285 | -
glycerol-3-phosphate acyltransferase (C16:0) | Glycerol 3-phosphate + Palmitoyl-ACP (n-C16:0ACP) -> 1-hexadecanoyl-sn-glycerol 3-phosphate + acyl carrier protein | cytosol | 2.3.1.15 | OM7_RS13170 and OM7_RS11780 | -
palmitoyl-1-acylglycerol-3-phosphate O-acyltransferase | 1-hexadecanoyl-sn-glycerol 3-phosphate + Palmitoyl-CoA (n-C16:0CoA) -> Coenzyme A + 1,2-dihexadecanoyl-sn-glycerol 3-phosphate | cytosol | 2.3.1.51 | OM7_RS18465 | -
CDP-diacylglycerol synthetase (n-C16:0) | CTP + proton + 1,2-dihexadecanoyl-sn-glycerol 3-phosphate -> CDP-1,2-dihexadecanoylglycerol + Diphosphate | cytosol | 2.7.7.41 | OM7_RS09165 | -
Phosphatidylglycerol synthase (n-C16:0) | CDP-1,2-dihexadecanoylglycerol + Glycerol 3-phosphate -> CMP + proton + Phosphatidylglycerophosphate (dihexadecanoyl, n-C16:0) | cytosol | 2.7.8.5 | OM7_RS19600 or OM7_RS14285 | -
1-hexadecanoyl-sn-glycerol 3-phosphate O-acyltransferase (n-C16:0) | 1-hexadecanoyl-sn-glycerol 3-phosphate + Palmitoyl-ACP (n-C16:0ACP) -> acyl carrier protein + 1,2-dihexadecanoyl-sn-glycerol 3-phosphate | cytosol | 2.3.1.51 | OM7_RS18465 | -
glycerol-3-phosphate acyltransferase (C16:1) | Glycerol 3-phosphate + cis-hexadec-9-enoyl-[acyl-carrier protein] (n-C16:1) -> 1-hexadec-9-enoyl-sn-glycerol 3-phosphate + acyl carrier protein | cytosol | 2.3.1.15 | OM7_RS11780 and OM7_RS13170 | -
1-hexadec-7-enoyl-sn-glycerol 3-phosphate O-acyltransferase (n-C16:1) | 1-hexadec-9-enoyl-sn-glycerol 3-phosphate + cis-hexadec-9-enoyl-[acyl-carrier protein] (n-C16:1) -> acyl carrier protein + 1,2-dihexadec-9-enoyl-sn-glycerol 3-phosphate | cytosol | 2.3.1.51 | OM7_RS18465 | -
CDP-diacylglycerol synthetase (n-C16:1) | CTP + proton + 1,2-dihexadec-9-enoyl-sn-glycerol 3-phosphate -> CDP-1,2-dihexadec-9-enoylglycerol + Diphosphate | cytosol | 2.7.7.41 | OM7_RS09165 | -
Phosphatidylglycerol synthase (n-C16:1) | CDP-1,2-dihexadec-9-enoylglycerol + Glycerol 3-phosphate -> CMP + proton + Phosphatidylglycerophosphate (dihexadec-9-enoyl, n-C16:1) | cytosol | 2.7.8.5 | OM7_RS19600 or OM7_RS14285 | -
glycerol-3-phosphate acyltransferase (C18:0) | Glycerol 3-phosphate + Octadecanoyl-ACP (n-C18:0ACP) -> 1-octadecanoyl-sn-glycerol 3-phosphate + acyl carrier protein | cytosol | 2.3.1.15 | OM7_RS11780 and OM7_RS13170 | -
1-octadecanoyl-sn-glycerol 3-phosphate O-acyltransferase (n-C18:0) | 1-octadecanoyl-sn-glycerol 3-phosphate + Octadecanoyl-ACP (n-C18:0ACP) -> acyl carrier protein + 1,2-dioctadecanoyl-sn-glycerol 3-phosphate | cytosol | 2.3.1.51 | OM7_RS18465 | -
glycerol-3-phosphate acyltransferase (C18:1) | Glycerol 3-phosphate + cis-octadec-11-enoyl-[acyl-carrier protein] (n-C18:1) -> 1-octadec-11-enoyl-sn-glycerol 3-phosphate + acyl carrier protein | cytosol | 2.3.1.15 | OM7_RS13170 and OM7_RS11780 | -
1-octadec-7-enoyl-sn-glycerol 3-phosphate O-acyltransferase (n-C18:1) | 1-octadec-11-enoyl-sn-glycerol 3-phosphate + cis-octadec-11-enoyl-[acyl-carrier protein] (n-C18:1) -> acyl carrier protein + 1,2-dioctadec-11-enoyl-sn-glycerol 3-phosphate | cytosol | 2.3.1.51 | OM7_RS18465 | -
CDP-diacylglycerol synthetase (n-C18:1) | CTP + proton + 1,2-dioctadec-11-enoyl-sn-glycerol 3-phosphate -> CDP-1,2-dioctadec-11-enoylglycerol + Diphosphate | cytosol | 2.7.7.41 | OM7_RS09165 | -
Phosphatidylglycerol synthase (n-C18:1) | CDP-1,2-dioctadec-11-enoylglycerol + Glycerol 3-phosphate -> CMP + proton + Phosphatidylglycerophosphate (dioctadec-11-enoyl, n-C18:1) | cytosol | 2.7.8.5 | OM7_RS19600 or OM7_RS14285 | -
anteisopentadecanoyl-glycerol-3-phosphate O-acyltransferase | fa4coa,Anteiso-C15:0 CoA Anteisopentadecanoyl-CoA + Glycerol 3-phosphate + proton -> 1-anteisopentadecanoyl-sn-glycerol 3-phosphate (12-methyl-tetradecanoyl, anteiso-C15) + Coenzyme A | cytosol | 2.3.1.15 | OM7_RS11780 and OM7_RS13170 | -
anteisopentadecanoyl-1-acylglycerol-3-phosphate O-acyltransferase | 1-anteisopentadecanoyl-sn-glycerol 3-phosphate (12-methyl-tetradecanoyl, anteiso-C15) + fa4coa,Anteiso-C15:0 CoA Anteisopentadecanoyl-CoA -> Coenzyme A + proton + 1,2-dianteisopentadecanoyl-sn-glycerol 3-phosphate (12-methyl-tetradecanoyl, anteiso-C15) | cytosol | 2.3.1.51 | OM7_RS18465 | -
anteisopentadecanoyl-phosphatidate cytidylyltransferase | CTP + proton + 1,2-dianteisopentadecanoyl-sn-glycerol 3-phosphate (12-methyl-tetradecanoyl, anteiso-C15) -> CDP-1,2-dianteisopentadecanoylglycerol (12-methyl-tetradecanoyl, anteiso-C15) + Diphosphate | cytosol | 2.7.7.41 | OM7_RS09165 | -
anteisopentadecanoyl-CDPdiacylglycerolsn-glycerol-3-phosphate 3-phosphatidyltransferase | CDP-1,2-dianteisopentadecanoylglycerol (12-methyl-tetradecanoyl, anteiso-C15) + Glycerol 3-phosphate -> CMP + proton + Phosphatidylglycerophosphate (12-methyl-tetradecanoyl, anteiso-C15) | cytosol | 2.7.8.5 | OM7_RS19600 or OM7_RS14285 | -
anteisoheptadecanoyl-glycerol-3-phosphate O-acyltransferase | fa12coa,Anteiso-C17:0 CoA Anteisoheptadecanoyl-CoA + Glycerol 3-phosphate -> 1-anteisoheptadecanoyl-sn-glycerol 3-phosphate (14-methyl-hexadecanoyl, anteiso-C17) + Coenzyme A | cytosol | 2.3.1.15 | OM7_RS13170 and OM7_RS11780 | -
anteisoheptadecanoyl-1-acylglycerol-3-phosphate O-acyltransferase | 1-anteisoheptadecanoyl-sn-glycerol 3-phosphate (14-methyl-hexadecanoyl, anteiso-C17) + fa12coa,Anteiso-C17:0 CoA Anteisoheptadecanoyl-CoA -> Coenzyme A + 1,2-dianteisoheptadecanoyl-sn-glycerol 3-phosphate (14-methyl-hexadecanoyl, anteiso-C17) | cytosol | 2.3.1.51 | OM7_RS18465 | -
anteisoheptadecanoyl-phosphatidate cytidylyltransferase | CTP + proton + 1,2-dianteisoheptadecanoyl-sn-glycerol 3-phosphate (14-methyl-hexadecanoyl, anteiso-C17) -> CDP-1,2-dianteisoheptadecanoylglycerol (14-methyl-hexadecanoyl, anteiso-C17) + Diphosphate | cytosol | 2.7.7.41 | OM7_RS09165 | -
anteisoheptadecanoyl-CDPdiacylglycerolsn-glycerol-3-phosphate 3-phosphatidyltransferase | CDP-1,2-dianteisoheptadecanoylglycerol (14-methyl-hexadecanoyl, anteiso-C17) + Glycerol 3-phosphate -> CMP + proton + Phosphatidylglycerophosphate (14-methyl-hexadecanoyl, anteiso-C17) | cytosol | 2.7.8.5 | OM7_RS14285 or OM7_RS19600 | -
anteisoheptadecanoyl-Phosphatidylglycerophosphate phosphohydrolase | Water + Phosphatidylglycerophosphate (14-methyl-hexadecanoyl, anteiso-C17) -> Phosphatidylglycerol (14-methyl-hexadecanoyl, anteiso-C17) + hydrogenphosphate | cytosol | 3.1.3.27 | - | -
anteisoheptadecanoyl-CDPdiacylglycerol-serine O-phosphatidyltransferase | CDP-1,2-dianteisoheptadecanoylglycerol (14-methyl-hexadecanoyl, anteiso-C17) + L-serine -> CMP + proton + Phosphatidylserine (14-methyl-hexadecanoyl, anteiso-C17) | cytosol | 2.7.8.8 | - | -
anteisoheptadecanoyl-phosphatidylserine decarboxylase | proton + Phosphatidylserine (14-methyl-hexadecanoyl, anteiso-C17) -> Carbon dioxide + Phosphatidylethanolamine (14-methyl-hexadecanoyl, anteiso-C17) | cytosol | 4.1.1.65 | - | -
anteisoheptadecanoyl-phosphatidic acid phosphatase | Water + 1,2-dianteisoheptadecanoyl-sn-glycerol 3-phosphate (14-methyl-hexadecanoyl, anteiso-C17) -> 1,2-Dianteisoheptadecanoyl-sn-glycerol + hydrogenphosphate | cytosol | 3.1.3.4 | - | -
anteisoheptadecanoyl-UDP-glucosyltransferase (monoglucosyl) | 1,2-Dianteisoheptadecanoyl-sn-glycerol + UDPglucose <-> proton + Monoglucosyl-1,2 dianteisoheptadecanoylglycerol + UDP | cytosol | - | - | -
anteisoheptadecanoyl-UDP-glucosyltransferase (diglucosyl) | Monoglucosyl-1,2 dianteisoheptadecanoylglycerol + UDPglucose <-> Diglucosyl-1,2 dianteisoheptadecanoylglycerol + proton + UDP | cytosol | - | - | -
anteisoheptadecanoyl-Diacylglycerol kinase | 1,2-Dianteisoheptadecanoyl-sn-glycerol + ATP -> ADP + proton + 1,2-dianteisoheptadecanoyl-sn-glycerol 3-phosphate (14-methyl-hexadecanoyl, anteiso-C17) | cytosol | 2.7.1.107 | OM7_RS08140 | -
isotetradecanoyl-glycerol-3-phosphate O-acyltransferase | Glycerol 3-phosphate + proton + fa1coa,Iso-C14:0 CoA Isotetradecanoyl-CoA -> 1-isotetradecanoyl-sn-glycerol 3-phosphate (12-methyl-tridecanoyl, iso-C14) + Coenzyme A | cytosol | 2.3.1.15 | OM7_RS13170 and OM7_RS11780 | -
isotetradecanoyl-1-acylglycerol-3-phosphate O-acyltransferase | 1-isotetradecanoyl-sn-glycerol 3-phosphate (12-methyl-tridecanoyl, iso-C14) + fa1coa,Iso-C14:0 CoA Isotetradecanoyl-CoA -> Coenzyme A + proton + 1,2-diisotetradecanoyl-sn-glycerol 3-phosphate (12-methyl-tridecanoyl, iso-C14) | cytosol | 2.3.1.51 | OM7_RS18465 | -
isotetradecanoyl-phosphatidate cytidylyltransferase | CTP + proton + 1,2-diisotetradecanoyl-sn-glycerol 3-phosphate (12-methyl-tridecanoyl, iso-C14) -> CDP-1,2-diisotetradecanoylglycerol (12-methyl-tridecanoyl, iso-C14) + Diphosphate | cytosol | 2.7.7.41 | OM7_RS09165 | -
isotetradecanoyl-CDPdiacylglycerolsn-glycerol-3-phosphate 3-phosphatidyltransferase | CDP-1,2-diisotetradecanoylglycerol (12-methyl-tridecanoyl, iso-C14) + Glycerol 3-phosphate -> CMP + proton + Phosphatidylglycerophosphate (12-methyltridecanoyl, iso-C14) | cytosol | 2.7.8.5 | OM7_RS19600 or OM7_RS14285 | -
isopentadecanoyl-glycerol-3-phosphate O-acyltransferase | Glycerol 3-phosphate + proton + fa3coa,Iso-C15:0 CoA Isopentadecanoyl-CoA -> 1-isopentadecanoyl-sn-glycerol 3-phosphate (13-methyl-tetradecanoyl, iso-C15) + Coenzyme A | cytosol | 2.3.1.15 | OM7_RS13170 and OM7_RS11780 | -
isopentadecanoyl-1-acylglycerol-3-phosphate O-acyltransferase | 1-isopentadecanoyl-sn-glycerol 3-phosphate (13-methyl-tetradecanoyl, iso-C15) + fa3coa,Iso-C15:0 CoA Isopentadecanoyl-CoA -> Coenzyme A + proton + 1,2-diisopentadecanoyl-sn-glycerol 3-phosphate (13-methyl-tetradecanoyl, iso-C15) | cytosol | 2.3.1.51 | OM7_RS18465 | -
isopentadecanoyl-phosphatidate cytidylyltransferase | CTP + proton + 1,2-diisopentadecanoyl-sn-glycerol 3-phosphate (13-methyl-tetradecanoyl, iso-C15) -> CDP-1,2-diisopentadecanoylglycerol (13-methyl-tetradecanoyl, iso-C15) + Diphosphate | cytosol | 2.7.7.41 | OM7_RS09165 | -
isopentadecanoyl-CDPdiacylglycerolsn-glycerol-3-phosphate 3-phosphatidyltransferase | CDP-1,2-diisopentadecanoylglycerol (13-methyl-tetradecanoyl, iso-C15) + Glycerol 3-phosphate -> CMP + proton + Phosphatidylglycerophosphate (13-methyltetradecanoyl, iso-C15) | cytosol | 2.7.8.5 | OM7_RS14285 or OM7_RS19600 | -
isohexadecanoyl-glycerol-3-phosphate O-acyltransferase | Glycerol 3-phosphate + proton + fa6coa,Iso-C16:0 CoA Isohexadecanoyl-CoA -> 1-isohexadecanoyl-sn-glycerol 3-phosphate (14-methyl-pentadecanoyl, iso-C16) + Coenzyme A | cytosol | 2.3.1.15 | OM7_RS13170 and OM7_RS11780 | -
isohexadecanoyl-1-acylglycerol-3-phosphate O-acyltransferase | 1-isohexadecanoyl-sn-glycerol 3-phosphate (14-methyl-pentadecanoyl, iso-C16) + fa6coa,Iso-C16:0 CoA Isohexadecanoyl-CoA -> Coenzyme A + proton + 1,2-diisohexadecanoyl-sn-glycerol 3-phosphate (14-methyl-pentadecanoyl, iso-C16) | cytosol | 2.3.1.51 | OM7_RS18465 | -
isohexadecanoyl-phosphatidate cytidylyltransferase | CTP + proton + 1,2-diisohexadecanoyl-sn-glycerol 3-phosphate (14-methyl-pentadecanoyl, iso-C16) -> CDP-1,2-diisohexadecanoylglycerol (14-methyl-pentadecanoyl, iso-C16) + Diphosphate | cytosol | 2.7.7.41 | OM7_RS09165 | -
isohexadecanoyl-CDPdiacylglycerolsn-glycerol-3-phosphate 3-phosphatidyltransferase | CDP-1,2-diisohexadecanoylglycerol (14-methyl-pentadecanoyl, iso-C16) + Glycerol 3-phosphate -> CMP + proton + Phosphatidylglycerophosphate (14-methylpentadecanoyl, iso-C16) | cytosol | 2.7.8.5 | OM7_RS14285 or OM7_RS19600 | -
isoheptadecanoyl-glycerol-3-phosphate O-acyltransferase | Glycerol 3-phosphate + fa11coa, Iso-C17:0 CoA Isoheptadecanoyl-CoA -> 1-isoheptadecanoyl-sn-glycerol 3-phosphate (15-methyl-hexadecanoyl, iso-C17) + Coenzyme A | cytosol | 2.3.1.15 | OM7_RS13170 and OM7_RS11780 | -
isoheptadecanoyl-1-acylglycerol-3-phosphate O-acyltransferase | 1-isoheptadecanoyl-sn-glycerol 3-phosphate (15-methyl-hexadecanoyl, iso-C17) + fa11coa, Iso-C17:0 CoA Isoheptadecanoyl-CoA -> Coenzyme A + 1,2-diisoheptadecanoyl-sn-glycerol 3-phosphate (15-methyl-hexadecanoyl, iso-C17) | cytosol | 2.3.1.51 | OM7_RS18465 | -
isoheptadecanoyl-phosphatidate cytidylyltransferase | CTP + proton + 1,2-diisoheptadecanoyl-sn-glycerol 3-phosphate (15-methyl-hexadecanoyl, iso-C17) -> CDP-1,2-diisoheptadecanoylglycerol (15-methyl-hexadecanoyl, iso-C17) + Diphosphate | cytosol | 2.7.7.41 | OM7_RS09165 | -
isoheptadecanoyl-CDPdiacylglycerolsn-glycerol-3-phosphate 3-phosphatidyltransferase | CDP-1,2-diisoheptadecanoylglycerol (15-methyl-hexadecanoyl, iso-C17) + Glycerol 3-phosphate -> CMP + proton + Phosphatidylglycerophosphate (15-methyl-hexadecanoyl, iso-C17) | cytosol | 2.7.8.5 | OM7_RS19600 or OM7_RS14285 | -
isoheptadecanoyl-Phosphatidylglycerophosphate phosphohydrolase | Water + Phosphatidylglycerophosphate (15-methyl-hexadecanoyl, iso-C17) -> Phosphatidylglycerol (15-methyl-hexadecanoyl, iso-C17) + hydrogenphosphate | cytosol | 3.1.3.27 | - | -
isoheptadecanoyl-CDPdiacylglycerol-serine O-phosphatidyltransferase | CDP-1,2-diisoheptadecanoylglycerol (15-methyl-hexadecanoyl, iso-C17) + L-serine -> CMP + proton + Phosphatidylserine (15-methyl-hexadecanoyl, iso-C17) | cytosol | 2.7.8.8 | - | -
isoheptadecanoyl-phosphatidylserine decarboxylase | proton + Phosphatidylserine (15-methyl-hexadecanoyl, iso-C17) -> Carbon dioxide + Phosphatidylethanolamine (15-methyl-hexadecanoyl, iso-C17) | cytosol | 4.1.1.65 | - | -
isoheptadecanoyl-phosphatidic acid phosphatase | Water + 1,2-diisoheptadecanoyl-sn-glycerol 3-phosphate (15-methyl-hexadecanoyl, iso-C17) -> 1,2-Diisoheptadecanoyl-sn-glycerol + hydrogenphosphate | cytosol | 3.1.3.4 | - | -
isoheptadecanoyl-Diacylglycerol kinase | 1,2-Diisoheptadecanoyl-sn-glycerol + ATP -> ADP + proton + 1,2-diisoheptadecanoyl-sn-glycerol 3-phosphate (15-methyl-hexadecanoyl, iso-C17) | cytosol | 2.7.1.107 | OM7_RS08140 | -
glycerol-3-phosphate cytidylyltransferase | CTP + Glycerol 3-phosphate + proton -> CDPglycerol + Diphosphate | cytosol | 2.7.7.39 | OM7_RS08205 | -
Glycerol-3-Phosphate Dehydrogenase (NAD) | Glycerol 3-phosphate + Nicotinamide adenine dinucleotide <-> Dihydroxyacetone phosphate + proton + Nicotinamide adenine dinucleotide - reduced | cytosol | 1.1.1.94 | OM7_RS07960 or OM7_RS17535 or OM7_RS21540 or OM7_RS08200 or OM7_RS08195 | -
glycerol-3-phosphate dehydrogenase (NADP) | Glycerol 3-phosphate + Nicotinamide adenine dinucleotide phosphate -> Dihydroxyacetone phosphate + proton + Nicotinamide adenine dinucleotide phosphate - reduced | cytosol | 1.1.1.94 | OM7_RS08195 or OM7_RS08200 or OM7_RS21540 or OM7_RS07960 or OM7_RS17535 | -
glycerol 3 phosphate oxidase | Glycerol 3-phosphate + O2 -> Dihydroxyacetone phosphate + Hydrogen peroxide | cytosol | 1.1.3.21 | OM7_RS14270 | -
Phosphatidylserine syntase (n-C18:0) | CDP-1,2-dioctadecanoylglycerol + L-serine -> CMP + proton + phosphatidylserine (dioctadecanoyl, n-C18:0) | cytosol | 2.7.8.8 | - | -
Phosphatidylserine decarboxylase (n-C18:0) | proton + phosphatidylserine (dioctadecanoyl, n-C18:0) -> Carbon dioxide + phosphatidylethanolamine (dioctadecanoyl, n-C18:0) | cytosol | 4.1.1.65 | - | -
apolipoprotein N acyl transferase | Acetyl-CoA + Water + 2,3,4,5-Tetrahydrodipicolinate <-> N Acetyl L 2 amino 6 oxopimelate + Coenzyme A | cytosol | 2.3.1.- | 1138933.3.1581.peg | -
diacylglycerol kinase (n-C12:0) | 1,2-Diacyl-sn-glycerol (didodecanoyl, n-C12:0) + ATP -> ADP + proton + 1,2-didodecanoyl-sn-glycerol 3-phosphate | cytosol | 2.7.1.107 | OM7_RS08140 | -
diacylglycerol kinase (n-C14:0) | 1,2-Diacyl-sn-glycerol (ditetradecanoyl, n-C14:0) + ATP -> ADP + proton + 1,2-ditetradecanoyl-sn-glycerol 3-phosphate | cytosol | 2.7.1.107 | OM7_RS08140 | -
diacylglycerol kinase (n-C14:1) | 1,2-Diacyl-sn-glycerol (ditetradec-7-enoyl, n-C14:1) + ATP -> ADP + proton + 1,2-ditetradec-7-enoyl-sn-glycerol 3-phosphate | cytosol | 2.7.1.107 | OM7_RS08140 | -
diacylglycerol kinase (n-C16:0) | 1,2-Diacyl-sn-glycerol (dihexadecanoyl, n-C16:0) + ATP -> ADP + proton + 1,2-dihexadecanoyl-sn-glycerol 3-phosphate | cytosol | 2.7.1.107 | OM7_RS08140 | -
diacylglycerol kinase (n-C16:1) | 1,2-Diacyl-sn-glycerol (dihexadec-9-enoyl, n-C16:1) + ATP -> ADP + proton + 1,2-dihexadec-9-enoyl-sn-glycerol 3-phosphate | cytosol | 2.7.1.107 | OM7_RS08140 | -
diacylglycerol kinase (n-C18:0) | 1,2-Diacyl-sn-glycerol (dioctadecanoyl, n-C18:0) + ATP -> ADP + proton + 1,2-dioctadecanoyl-sn-glycerol 3-phosphate | cytosol | 2.7.1.107 | OM7_RS08140 | -
diacylglycerol kinase (n-C18:1) | 1,2-Diacyl-sn-glycerol (dioctadec-11-enoyl, n-C18:1) + ATP -> ADP + proton + 1,2-dioctadec-11-enoyl-sn-glycerol 3-phosphate | cytosol | 2.7.1.107 | OM7_RS08140 | -
Glycerophosphodiester Phosphodiesterase (Glycerophosphocholine) | sn-Glycero-3-phosphocholine + Water -> Choline + Glycerol 3-phosphate + proton | cytosol | 3.1.4.2, 3.1.4.46 | OM7_RS08940 or OM7_RS07255 or OM7_RS08825 | -
Glycerophosphodiester phosphodiesterase (Glycerophosphoethanolamine) | sn-Glycero-3-phosphoethanolamine + Water -> Ethanolamine + Glycerol 3-phosphate + proton | cytosol | 3.1.4.46 | OM7_RS08940 or OM7_RS07255 or OM7_RS08825 | -
Glycerophosphodiester phosphodiesterase (Glycerophosphoglycerol) | Glycerophosphoglycerol + Water -> Glycerol 3-phosphate + Glycerol + proton | cytosol | 3.1.4.46 | OM7_RS07255 or OM7_RS08940 or OM7_RS08825 | -
anteisopentadecanoyl-Diacylglycerol kinase | 1,2-Dianteisopentadecanoyl-sn-glycerol + ATP -> ADP + proton + 1,2-dianteisopentadecanoyl-sn-glycerol 3-phosphate (12-methyl-tetradecanoyl, anteiso-C15) | cytosol | 2.7.1.107 | OM7_RS08140 | -
isohexadecanoyl-Diacylglycerol kinase | 1,2-Diisohexadecanoyl-sn-glycerol + ATP -> ADP + proton + 1,2-diisohexadecanoyl-sn-glycerol 3-phosphate (14-methyl-pentadecanoyl, iso-C16) | cytosol | 2.7.1.107 | OM7_RS08140 | -
isopentadecanoyl-Diacylglycerol kinase | 1,2-Diisopentadecanoyl-sn-glycerol + ATP -> ADP + proton + 1,2-diisopentadecanoyl-sn-glycerol 3-phosphate (13-methyl-tetradecanoyl, iso-C15) | cytosol | 2.7.1.107 | OM7_RS08140 | -
isotetradecanoyl-Diacylglycerol kinase | 1,2-Diisotetradecanoyl-sn-glycerol + ATP -> ADP + proton + 1,2-diisotetradecanoyl-sn-glycerol 3-phosphate (12-methyl-tridecanoyl, iso-C14) | cytosol | 2.7.1.107 | OM7_RS08140 | -

Subsystem: Glycerophospholipid metabolism